# Microbial metabolism in diverse environments - Salmonella enterica subsp. arizonae (part 2 of 2)
KEGG pathway ses01120
Organism: Salmonella enterica subsp. arizonae (Prokaryotes > Bacteria > Enterobacteria > Salmonella)
Projected from a reference pathway through KEGG orthologs, so not all of it need apply to this organism.

## Further reactions
Pyruvate + Succinate semialdehyde <=> 2,4-Dihydroxyhept-2-enedioate. Succinate semialdehyde + Pyruvate <=> 2,4-Dihydroxyhept-2-enedioate (R01647, EC 4.1.2.52). Catalysed by 4-hydroxy-2-oxoheptanedioate aldolase: SARI_01895.
Succinate semialdehyde <=> Succinate. Succinate semialdehyde + NAD+ + H2O <=> Succinate + NADH + H+ (R00713, EC 1.2.1.16, 1.2.1.24). Catalysed by succinate-semialdehyde dehydrogenase / glutarate-semialdehyde dehydrogenase: SARI_00182, SARI_03055; succinate-semialdehyde dehydrogenase: SARI_01461.
Succinate semialdehyde <=> Succinate. Succinate semialdehyde + NADP+ + H2O <=> Succinate + NADPH + H+ (R00714, EC 1.2.1.16, 1.2.1.79). Catalysed by succinate-semialdehyde dehydrogenase / glutarate-semialdehyde dehydrogenase: SARI_00182, SARI_03055; succinate-semialdehyde dehydrogenase: SARI_01461.
L-Glutamate <=> L-Glutamine. 2 L-Glutamate + NADP+ <=> L-Glutamine + 2-Oxoglutarate + NADPH + H+ (R00114, EC 1.4.1.13). Catalysed by glutamate synthase (NADPH) large chain: SARI_04294; glutamate synthase (NADPH) small chain: SARI_04293.
L-Glutamate <=> 2-Oxoglutarate. L-Glutamate + NAD+ + H2O <=> 2-Oxoglutarate + Ammonia + NADH + H+ (R00243, EC 1.4.1.3). Catalysed by glutamate dehydrogenase (NAD(P)+): SARI_01144.
2-Oxoglutarate <=> Succinyl-CoA. 2-Oxoglutarate + CoA + NAD+ <=> Succinyl-CoA + CO2 + NADH + H+ (R08549, EC 1.2.1.105). Catalysed by 2-oxoglutarate dehydrogenase E1 component: SARI_02212; dihydrolipoyl dehydrogenase: SARI_02839; 2-oxoglutarate dehydrogenase E2 component (dihydrolipoamide succinyltransferase): SARI_02211.
4-Aminobutanoate <=> Succinate semialdehyde. 4-Aminobutanoate + 2-Oxoglutarate <=> Succinate semialdehyde + L-Glutamate (R01648, EC 2.6.1.19). Catalysed by 4-aminobutyrate aminotransferase / (S)-3-amino-2-methylpropionate transaminase / 5-aminovalerate transaminase: SARI_00181.
L-Glutamate <=> L-Glutamyl-tRNA(Glu). tRNA(Glu) + L-Glutamate + ATP <=> L-Glutamyl-tRNA(Glu) + Diphosphate + AMP (R05578, EC 6.1.1.17). Catalysed by glutamyl-tRNA synthetase: SARI_00469.
L-Glutamyl-tRNA(Glu) <=> (S)-4-Amino-5-oxopentanoate. L-Glutamyl-tRNA(Glu) + NADPH + H+ <=> (S)-4-Amino-5-oxopentanoate + tRNA(Glu) + NADP+ (R04109, EC 1.2.1.70). Catalysed by glutamyl-tRNA reductase: SARI_01176.
(S)-4-Amino-5-oxopentanoate <=> 5-Aminolevulinate. 5-Aminolevulinate <=> (S)-4-Amino-5-oxopentanoate (R02272, EC 5.4.3.8). Catalysed by glutamate-1-semialdehyde 2,1-aminomutase: SARI_02802.
5-Aminolevulinate <=> Porphobilinogen. 2 5-Aminolevulinate <=> Porphobilinogen + 2 H2O (R00036, EC 4.2.1.24). Catalysed by porphobilinogen synthase: SARI_02553.
Porphobilinogen <=> Hydroxymethylbilane. 4 Porphobilinogen + H2O <=> Hydroxymethylbilane + 4 Ammonia (R00084, EC 2.5.1.61). Catalysed by hydroxymethylbilane synthase: SARI_03714.
Hydroxymethylbilane <=> Uroporphyrinogen III. Hydroxymethylbilane <=> Uroporphyrinogen III + H2O (R03165, EC 4.2.1.75). Catalysed by uroporphyrinogen-III synthase: SARI_03715.
Uroporphyrinogen III <=> Precorrin 2. 2 S-Adenosyl-L-methionine + Uroporphyrinogen III <=> 2 S-Adenosyl-L-homocysteine + Precorrin 2 (R03194, EC 2.1.1.107). Catalysed by uroporphyrin-III C-methyltransferase / precorrin-2 dehydrogenase / sirohydrochlorin ferrochelatase: SARI_04135; uroporphyrin-III C-methyltransferase: SARI_03716.
Precorrin 2 <=> Sirohydrochlorin. Precorrin 2 + NAD+ <=> Sirohydrochlorin + NADH + H+ (R03947, EC 1.3.1.76). Catalysed by uroporphyrin-III C-methyltransferase / precorrin-2 dehydrogenase / sirohydrochlorin ferrochelatase: SARI_04135.
Isocitrate <=> Glyoxylate. Isocitrate <=> Succinate + Glyoxylate (R00479, EC 4.1.3.1). Catalysed by isocitrate/methylisocitrate lyase: SARI_03472.
3-Phospho-D-glycerate <=> 3-Phosphonooxypyruvate. 3-Phospho-D-glycerate + NAD+ <=> 3-Phosphonooxypyruvate + NADH + H+ (R01513, EC 1.1.1.95). Catalysed by D-3-phosphoglycerate dehydrogenase / 2-oxoglutarate reductase: SARI_04588.
Glycerone phosphate <=> Methylglyoxal. Glycerone phosphate <=> Methylglyoxal + Orthophosphate (R01016, EC 4.2.3.3). Catalysed by methylglyoxal synthase: SARI_01934.
D-Ribose 5-phosphate <=> 5-Phospho-alpha-D-ribose 1-diphosphate. ATP + D-Ribose 5-phosphate <=> AMP + 5-Phospho-alpha-D-ribose 1-diphosphate (R01049, EC 2.7.6.1). Catalysed by ribose-phosphate pyrophosphokinase: SARI_01172.
L-Lysine <=> N6-Hydroxy-L-lysine. L-Lysine + Oxygen + NADPH + H+ <=> N6-Hydroxy-L-lysine + NADP+ + H2O (R00448, EC 1.14.13.59). Catalysed by lysine N6-hydroxylase: SARI_02155.
N6-Hydroxy-L-lysine <=> N6-Acetyl-N6-hydroxy-L-lysine. Acetyl-CoA + N6-Hydroxy-L-lysine <=> CoA + N6-Acetyl-N6-hydroxy-L-lysine (R03168, EC 2.3.1.102). Catalysed by acetyl CoA:N6-hydroxylysine acetyl transferase: SARI_02153.
N6-Acetyl-N6-hydroxy-L-lysine <=> N2-Citryl-N6-acetyl-N6-hydroxy-L-lysine. Citrate + N6-Acetyl-N6-hydroxy-L-lysine + ATP <=> N2-Citryl-N6-acetyl-N6-hydroxy-L-lysine + AMP + Diphosphate (R10090, EC 6.3.2.38). Catalysed by N2-citryl-N6-acetyl-N6-hydroxylysine synthase: SARI_02152.
N2-Citryl-N6-acetyl-N6-hydroxy-L-lysine <=> Aerobactin. N2-Citryl-N6-acetyl-N6-hydroxy-L-lysine + N6-Acetyl-N6-hydroxy-L-lysine + ATP <=> Aerobactin + AMP + Diphosphate (R10091, EC 6.3.2.39). Catalysed by aerobactin synthase: SARI_02154.
L-Serine <=> O-Acetyl-L-serine. L-Serine + Acetyl-CoA <=> O-Acetyl-L-serine + CoA (R00586, EC 2.3.1.30). Catalysed by serine O-acetyltransferase: SARI_03942.
Hydrogen sulfide + O-Acetyl-L-serine <=> Acetate + L-Cysteine. O-Acetyl-L-serine + Hydrogen sulfide <=> L-Cysteine + Acetate (R00897, EC 2.5.1.47). Catalysed by cysteine synthase: SARI_00458.
L-Serine <=> 5,10-Methylenetetrahydromethanopterin. L-Serine + 5,6,7,8-Tetrahydromethanopterin <=> 5,10-Methylenetetrahydromethanopterin + Glycine + H2O (R09099, EC 2.1.2.1). Catalysed by glycine hydroxymethyltransferase: SARI_00322.
2-Phospho-D-glycerate <=> 3-Phospho-D-glycerate (R01518, EC 5.4.2.11, 5.4.2.12). Catalysed by 2,3-bisphosphoglycerate-dependent phosphoglycerate mutase: SARI_02174; 2,3-bisphosphoglycerate-independent phosphoglycerate mutase: SARI_03937; 2,3-bisphosphoglycerate-dependent phosphoglycerate mutase: SARI_02998.
alpha-D-Glucose 6-phosphate <=> beta-D-Fructose 6-phosphate (R02740, EC 5.3.1.9). Catalysed by glucose-6-phosphate isomerase: SARI_03461.
4-Hydroxybenzoate <=> Phenol. 4-Hydroxybenzoate <=> Phenol + CO2 (R01238, EC 4.1.1.61). Catalysed by vanillate/4-hydroxybenzoate decarboxylase subunit C: SARI_00035; flavin prenyltransferase: SARI_00036, SARI_00543; vanillate/4-hydroxybenzoate decarboxylase subunit D: SARI_00034.
Formate <=> CO2. Formate + NAD+ <=> H+ + CO2 + NADH (R00519, EC 1.17.1.9). Catalysed by formate dehydrogenase iron-sulfur subunit: SARI_03631; formate dehydrogenase subunit gamma: SARI_03632.
S-(Hydroxymethyl)glutathione <=> S-Formylglutathione. S-(Hydroxymethyl)glutathione + NAD+ <=> S-Formylglutathione + NADH + H+ (R06983, EC 1.1.1.284). Catalysed by S-(hydroxymethyl)glutathione dehydrogenase / alcohol dehydrogenase: SARI_01356.
S-Formylglutathione <=> Formate. S-Formylglutathione + H2O <=> Formate + Glutathione (R00527, EC 3.1.2.12). Catalysed by S-formylglutathione hydrolase: SARI_00697.
D-Gluconic acid <=> 6-Phospho-D-gluconate. ATP + D-Gluconic acid <=> ADP + 6-Phospho-D-gluconate (R01737, EC 2.7.1.12). Catalysed by gluconokinase: SARI_03158, SARI_04087.
D-Gluconic acid <=> 2-Keto-D-gluconic acid. D-Gluconic acid + NADP+ <=> 2-Keto-D-gluconic acid + NADPH + H+ (R01739, EC 1.1.1.215). Catalysed by glyoxylate/hydroxypyruvate/2-ketogluconate reductase: SARI_03993.
2-Dehydro-3-deoxy-D-gluconate <=> (4S)-4,6-Dihydroxy-2,5-dioxohexanoate. 2-Dehydro-3-deoxy-D-gluconate + NAD+ <=> (4S)-4,6-Dihydroxy-2,5-dioxohexanoate + NADH + H+ (R01542, EC 1.1.1.127). Catalysed by 2-dehydro-3-deoxy-D-gluconate 5-dehydrogenase: SARI_04638.
L-Aspartate 4-semialdehyde <=> (2S,4S)-4-Hydroxy-2,3,4,5-tetrahydrodipicolinate. L-Aspartate 4-semialdehyde + Pyruvate <=> (2S,4S)-4-Hydroxy-2,3,4,5-tetrahydrodipicolinate + H2O (R10147, EC 4.3.3.7). Catalysed by 4-hydroxy-tetrahydrodipicolinate synthase: SARI_00393.
2-Oxohept-3-enedioate <=> 2,4-Dihydroxyhept-2-enedioate. 2-Oxohept-3-enedioate + H2O <=> 2,4-Dihydroxyhept-2-enedioate (R04132, EC 4.2.1.-). Catalysed by 2-oxo-hept-3-ene-1,7-dioate hydratase: SARI_01896.
3-Hydroxypimeloyl-CoA <=> 3-Oxopimeloyl-CoA. 3-Hydroxypimeloyl-CoA + NAD+ <=> 3-Oxopimeloyl-CoA + NADH + H+ (R05305, EC 1.1.1.35). Catalysed by 3-hydroxyacyl-CoA dehydrogenase / enoyl-CoA hydratase / 3-hydroxybutyryl-CoA epimerase: SARI_00511; 3-hydroxyacyl-CoA dehydrogenase / enoyl-CoA hydratase / 3-hydroxybutyryl-CoA epimerase / enoyl-CoA isomerase: SARI_03676.
3-Oxopimeloyl-CoA <=> Glutaryl-CoA. 3-Oxopimeloyl-CoA + CoA <=> Glutaryl-CoA + Acetyl-CoA (R05586, EC 2.3.1.16). Catalysed by acetyl-CoA acyltransferase: SARI_00510, SARI_03677.
5-Hydroxyisourate <=> 5-Hydroxy-2-oxo-4-ureido-2,5-dihydro-1H-imidazole-5-carboxylate. 5-Hydroxyisourate + H2O <=> 5-Hydroxy-2-oxo-4-ureido-2,5-dihydro-1H-imidazole-5-carboxylate (R06601, EC 3.5.2.17). Catalysed by 5-hydroxyisourate hydrolase: SARI_01906.
Ammonia <=> L-Glutamine. ATP + L-Glutamate + Ammonia <=> ADP + Orthophosphate + L-Glutamine (R00253, EC 6.3.1.2). Catalysed by glutamine synthetase: SARI_03652.
Dimethyl sulfide <=> Dimethyl sulfoxide. Dimethyl sulfide + Menaquinone + H2O <=> Dimethyl sulfoxide + Menaquinol (R09501, EC 1.8.5.3). Catalysed by anaerobic dimethyl sulfoxide reductase subunit A: SARI_02000, SARI_03342; anaerobic dimethyl sulfoxide reductase subunit B: SARI_01432, SARI_01999, SARI_03341; anaerobic dimethyl sulfoxide reductase subunit C: SARI_01998, SARI_03339.
3'-Phosphoadenylyl sulfate <=> Adenylyl sulfate. 3'-Phosphoadenylyl sulfate + H2O <=> Adenylyl sulfate + Orthophosphate (R00508, EC 3.1.3.7). Catalysed by 3'(2'), 5'-bisphosphate nucleotidase: SARI_03226.
O-Succinyl-L-homoserine + Hydrogen sulfide <=> L-Homocysteine + Succinate (R01288, EC 2.5.1.48). Catalysed by cystathionine gamma-synthase: SARI_03556.
Hydrogen sulfide <=> Sulfite. Sulfite + 3 NADH + 3 H+ <=> Hydrogen sulfide + 3 NAD+ + 3 H2O (R10146). Catalysed by anaerobic sulfite reductase subunit C: SARI_00327; anaerobic sulfite reductase subunit A: SARI_00329; anaerobic sulfite reductase subunit B: SARI_00328.
Thiosulfate <=> Sulfite. Thiosulfate + Cyanide ion <=> Sulfite + Thiocyanate (R01931, EC 2.8.1.1). Catalysed by thiosulfate/3-mercaptopyruvate sulfurtransferase: SARI_00344; thiosulfate sulfurtransferase: SARI_04096.
Thiosulfate <=> Hydrogen sulfide. Thiosulfate + Menaquinol <=> Sulfite + Hydrogen sulfide + Menaquinone (R10149, EC 1.8.5.5). Catalysed by thiosulfate reductase / polysulfide reductase chain A: SARI_00822; thiosulfate reductase electron transport protein: SARI_00823; thiosulfate reductase cytochrome b subunit: SARI_00824.
Thiosulfate <=> Tetrathionate. Tetrathionate + 2 e- <=> 2 Thiosulfate (R10150). Catalysed by tetrathionate reductase subunit A: SARI_01599; tetrathionate reductase subunit B: SARI_01597; tetrathionate reductase subunit C: SARI_01598.
Carbamoyl phosphate <=> Ammonia + CO2. ATP + Ammonia + HCO3- <=> ADP + Carbamoyl phosphate + H2O (R00150, EC 2.7.2.2). Catalysed by carbamate kinase: SARI_03185.
D-Glucose 1-phosphate <=> UDP-glucose. UTP + D-Glucose 1-phosphate <=> Diphosphate + UDP-glucose (R00289, EC 2.7.7.9). Catalysed by UTP--glucose-1-phosphate uridylyltransferase: SARI_01201.
UDP-glucose <=> UDP-glucuronate. UDP-glucose + H2O + 2 NAD+ <=> UDP-glucuronate + 2 NADH + 2 H+ (R00286, EC 1.1.1.22). Catalysed by UDPglucose 6-dehydrogenase: SARI_00804.
O-Phospho-L-serine <=> L-Serine. O-Phospho-L-serine + H2O <=> L-Serine + Orthophosphate (R00582, EC 3.1.3.3). Catalysed by phosphoserine phosphatase: SARI_03005.
(R)-Lactate <=> Pyruvate. (R)-Lactate + NAD+ <=> Pyruvate + NADH + H+ (R00704, EC 1.1.1.28). Catalysed by D-lactate dehydrogenase (quinone): SARI_00732; D-lactate dehydrogenase: SARI_01337.
Ethanol <=> Acetaldehyde. Ethanol + NADP+ <=> Acetaldehyde + NADPH + H+ (R00746, EC 1.1.1.2). Catalysed by alcohol/geraniol dehydrogenase (NADP+): SARI_03157.
Ethanol <=> Acetaldehyde. Ethanol + NAD+ <=> Acetaldehyde + NADH + H+ (R00754, EC 1.1.1.1). Catalysed by alcohol dehydrogenase: SARI_03603; S-(hydroxymethyl)glutathione dehydrogenase / alcohol dehydrogenase: SARI_01356; alcohol dehydrogenase: SARI_00423; acetaldehyde dehydrogenase / alcohol dehydrogenase: SARI_01204; alcohol dehydrogenase, propanol-preferring: SARI_01402; alcohol dehydrogenase: SARI_03603, SARI_03967.
D-Fructose 1-phosphate <=> Glycerone phosphate. D-Fructose 1-phosphate <=> Glycerone phosphate + D-Glyceraldehyde (R02568, EC 4.1.2.13). Catalysed by fructose-bisphosphate aldolase, class II: SARI_04577; fructose-bisphosphate aldolase, class I: SARI_00756.
D-Glucose 1-phosphate <=> alpha-D-Glucose. D-Glucose 1-phosphate + H2O <=> alpha-D-Glucose + Orthophosphate (R00947, EC 3.1.3.10). Catalysed by glucose-1-phosphatase: SARI_01883; glucose-1-phosphatase: SARI_03640.
alpha-D-Glucose <=> beta-D-Glucose (R01602, EC 5.1.3.3). Catalysed by aldose 1-epimerase: SARI_02169, SARI_03646.
beta-D-Glucose <=> beta-D-Glucose 6-phosphate. ATP + beta-D-Glucose <=> ADP + beta-D-Glucose 6-phosphate (R01600, EC 2.7.1.2). Catalysed by glucokinase: SARI_00481.
alpha-D-Glucose <=> alpha-D-Glucose 6-phosphate. ATP + alpha-D-Glucose <=> ADP + alpha-D-Glucose 6-phosphate (R01786, EC 2.7.1.2). Catalysed by glucokinase: SARI_00481.
D-Glucose 1-phosphate <=> alpha-D-Glucose 6-phosphate (R00959, EC 5.4.2.2). Catalysed by phosphoglucomutase: SARI_02243.
Butanal <=> Butanoyl-CoA. Butanal + CoA + NAD+ <=> Butanoyl-CoA + NADH + H+ (R01172, EC 1.2.1.10). Catalysed by acetaldehyde dehydrogenase / alcohol dehydrogenase: SARI_01204.
Benzoyl phosphate <=> Benzoate. Benzoyl phosphate + H2O <=> Benzoate + Orthophosphate (R01421, EC 3.6.1.7). Catalysed by acylphosphatase: SARI_01929.
D-Glucuronate <=> D-Fructuronate (R01482, EC 5.3.1.12). Catalysed by glucuronate isomerase: SARI_04489.
Pyridoxamine <=> Pyridoxal. Pyridoxamine + H2O + Oxygen <=> Pyridoxal + Ammonia + Hydrogen peroxide (R01710, EC 1.4.3.5). Catalysed by pyridoxamine 5'-phosphate oxidase: SARI_01534.
Pyridoxine <=> Pyridoxal. Pyridoxine + Oxygen <=> Pyridoxal + Hydrogen peroxide (R01711, EC 1.4.3.5). Catalysed by pyridoxamine 5'-phosphate oxidase: SARI_01534.
L-Homoserine <=> O-Phospho-L-homoserine. ATP + L-Homoserine <=> ADP + O-Phospho-L-homoserine (R01771, EC 2.7.1.39). Catalysed by homoserine kinase: SARI_02989.
O-Phospho-L-homoserine <=> L-Threonine. O-Phospho-L-homoserine + H2O <=> L-Threonine + Orthophosphate (R01466, EC 4.2.3.1). Catalysed by threonine synthase: SARI_02988.
L-Threonine <=> Glycine. L-Threonine <=> Glycine + Acetaldehyde (R00751, EC 4.1.2.48). Catalysed by threonine aldolase: SARI_02028.
L-Homoserine <=> L-Aspartate 4-semialdehyde. L-Homoserine + NAD+ <=> L-Aspartate 4-semialdehyde + NADH + H+ (R01773, EC 1.1.1.3). Catalysed by bifunctional aspartokinase / homoserine dehydrogenase 1: SARI_02990; bifunctional aspartokinase / homoserine dehydrogenase 2: SARI_03555.
L-Homoserine <=> L-Aspartate 4-semialdehyde. L-Homoserine + NADP+ <=> L-Aspartate 4-semialdehyde + NADPH + H+ (R01775, EC 1.1.1.3). Catalysed by bifunctional aspartokinase / homoserine dehydrogenase 1: SARI_02990; bifunctional aspartokinase / homoserine dehydrogenase 2: SARI_03555.
L-Homoserine <=> O-Succinyl-L-homoserine. Succinyl-CoA + L-Homoserine <=> CoA + O-Succinyl-L-homoserine (R01777, EC 2.3.1.46). Catalysed by homoserine O-succinyltransferase/O-acetyltransferase: SARI_03474.
Pectin <=> Pectate. Pectin + n H2O <=> n Methanol + Pectate (R02362, EC 3.1.1.11). Catalysed by pectinesterase: SARI_02141.
L-Rhamnose <=> L-Rhamnulose (R02437, EC 5.3.1.14). Catalysed by L-rhamnose isomerase: SARI_03601.
L-Rhamnulose <=> L-Rhamnulose 1-phosphate. ATP + L-Rhamnulose <=> ADP + L-Rhamnulose 1-phosphate (R03014, EC 2.7.1.5). Catalysed by rhamnulokinase: SARI_03600.
L-Rhamnulose 1-phosphate <=> (S)-Lactaldehyde + Glycerone phosphate. L-Rhamnulose 1-phosphate <=> Glycerone phosphate + (S)-Lactaldehyde (R02263, EC 4.1.2.19). Catalysed by rhamnulose-1-phosphate aldolase: SARI_03602.
D-Mannonate <=> D-Fructuronate. D-Mannonate + NAD+ <=> D-Fructuronate + NADH + H+ (R02454, EC 1.1.1.57). Catalysed by fructuronate reductase: SARI_01444, SARI_04490.
Trimethylamine N-oxide <=> Trimethylamine. Trimethylamine + 2 Ferricytochrome c + H2O <=> Trimethylamine N-oxide + 2 Ferrocytochrome c + 2 H+ (R02560, EC 1.7.2.3). Catalysed by trimethylamine-N-oxide reductase (cytochrome c): SARI_03822.
4-Hydroxyphenylacetate <=> 3,4-Dihydroxyphenylacetate. 4-Hydroxyphenylacetate + Oxygen + NADH + H+ <=> 3,4-Dihydroxyphenylacetate + NAD+ + H2O (R02698, EC 1.14.14.9). Catalysed by 4-hydroxyphenylacetate 3-monooxygenase: SARI_01904; flavin reductase (NADH): SARI_01905.
N-Succinyl-LL-2,6-diaminoheptanedioate <=> LL-2,6-Diaminoheptanedioate. N-Succinyl-LL-2,6-diaminoheptanedioate + H2O <=> Succinate + LL-2,6-Diaminoheptanedioate (R02734, EC 3.5.1.18). Catalysed by succinyl-diaminopimelate desuccinylase: SARI_00399.
LL-2,6-Diaminoheptanedioate <=> meso-2,6-Diaminoheptanedioate (R02735, EC 5.1.1.7). Catalysed by diaminopimelate epimerase: SARI_03710.
meso-2,6-Diaminoheptanedioate <=> L-Lysine. meso-2,6-Diaminoheptanedioate <=> L-Lysine + CO2 (R00451, EC 4.1.1.20). Catalysed by diaminopimelate decarboxylase: SARI_04643.
L-Fucose <=> L-Fuculose (R03163, EC 5.3.1.25, 5.3.1.3). Catalysed by L-fucose/D-arabinose isomerase: SARI_04686.
L-Fuculose <=> L-Fuculose 1-phosphate. ATP + L-Fuculose <=> ADP + L-Fuculose 1-phosphate (R03241, EC 2.7.1.51). Catalysed by L-fuculokinase: SARI_04685.
L-Fuculose 1-phosphate <=> (S)-Lactaldehyde + Glycerone phosphate. L-Fuculose 1-phosphate <=> Glycerone phosphate + (S)-Lactaldehyde (R02262, EC 4.1.2.17). Catalysed by L-fuculose-phosphate aldolase: SARI_04688.
D-Fructose <=> D-Fructose 1-phosphate. Protein N(pi)-phospho-L-histidine + D-Fructose <=> Protein histidine + D-Fructose 1-phosphate (R03232, EC 2.7.1.202). Catalysed by fructose PTS system EIIBC or EIIC component: SARI_00681.
Geraniol <=> Geranial. Geraniol + NADP+ <=> Geranial + NADPH + H+ (R03581, EC 1.1.1.183). Catalysed by alcohol/geraniol dehydrogenase (NADP+): SARI_03157.
7-Methyl-3-oxo-6-octenoyl-CoA <=> 5-Methylhex-4-enoyl-CoA + Acetyl-CoA. 7-Methyl-3-oxo-6-octenoyl-CoA + CoA <=> 5-Methylhex-4-enoyl-CoA + Acetyl-CoA (R08091, EC 2.3.1.16). Catalysed by acetyl-CoA acyltransferase: SARI_00510, SARI_03677.
(2E)-5-Methylhexa-2,4-dienoyl-CoA <=> 3-Hydroxy-5-methylhex-4-enoyl-CoA. (2E)-5-Methylhexa-2,4-dienoyl-CoA + H2O <=> 3-Hydroxy-5-methylhex-4-enoyl-CoA (R08093, EC 4.2.1.17). Catalysed by 3-hydroxyacyl-CoA dehydrogenase / enoyl-CoA hydratase / 3-hydroxybutyryl-CoA epimerase: SARI_00511; 3-hydroxyacyl-CoA dehydrogenase / enoyl-CoA hydratase / 3-hydroxybutyryl-CoA epimerase / enoyl-CoA isomerase: SARI_03676.
3-Hydroxy-5-methylhex-4-enoyl-CoA <=> 5-Methyl-3-oxo-4-hexenoyl-CoA. 3-Hydroxy-5-methylhex-4-enoyl-CoA + NAD+ <=> 5-Methyl-3-oxo-4-hexenoyl-CoA + NADH + H+ (R08094, EC 1.1.1.35). Catalysed by 3-hydroxyacyl-CoA dehydrogenase / enoyl-CoA hydratase / 3-hydroxybutyryl-CoA epimerase: SARI_00511; 3-hydroxyacyl-CoA dehydrogenase / enoyl-CoA hydratase / 3-hydroxybutyryl-CoA epimerase / enoyl-CoA isomerase: SARI_03676.
5-Methyl-3-oxo-4-hexenoyl-CoA <=> 3-Methylcrotonyl-CoA. 5-Methyl-3-oxo-4-hexenoyl-CoA + CoA <=> 3-Methylcrotonyl-CoA + Acetyl-CoA (R08095, EC 2.3.1.16). Catalysed by acetyl-CoA acyltransferase: SARI_00510, SARI_03677.
O-Phospho-L-serine <=> 3-Phosphonooxypyruvate. O-Phospho-L-serine + 2-Oxoglutarate <=> 3-Phosphonooxypyruvate + L-Glutamate (R04173, EC 2.6.1.52). Catalysed by phosphoserine aminotransferase: SARI_01986.
2,3,4,5-Tetrahydrodipicolinate <=> (2S,4S)-4-Hydroxy-2,3,4,5-tetrahydrodipicolinate. 2,3,4,5-Tetrahydrodipicolinate + NAD+ + H2O <=> (2S,4S)-4-Hydroxy-2,3,4,5-tetrahydrodipicolinate + NADH + H+ (R04198, EC 1.17.1.8). Catalysed by 4-hydroxy-tetrahydrodipicolinate reductase: SARI_02943.
2,3,4,5-Tetrahydrodipicolinate <=> (2S,4S)-4-Hydroxy-2,3,4,5-tetrahydrodipicolinate. 2,3,4,5-Tetrahydrodipicolinate + NADP+ + H2O <=> (2S,4S)-4-Hydroxy-2,3,4,5-tetrahydrodipicolinate + NADPH + H+ (R04199, EC 1.17.1.8). Catalysed by 4-hydroxy-tetrahydrodipicolinate reductase: SARI_02943.
Protoanemonin <=> cis-Acetylacrylate. Protoanemonin + H2O <=> cis-Acetylacrylate (R05510, EC 3.1.1.45). Catalysed by carboxymethylenebutenolidase: SARI_03690.
2,3,4,5-Tetrahydrodipicolinate <=> N-Succinyl-2-L-amino-6-oxoheptanedioate. Succinyl-CoA + 2,3,4,5-Tetrahydrodipicolinate + H2O <=> CoA + N-Succinyl-2-L-amino-6-oxoheptanedioate (R04365, EC 2.3.1.117). Catalysed by 2,3,4,5-tetrahydropyridine-2,6-dicarboxylate N-succinyltransferase: SARI_02791.
N-Succinyl-LL-2,6-diaminoheptanedioate <=> N-Succinyl-2-L-amino-6-oxoheptanedioate. N-Succinyl-LL-2,6-diaminoheptanedioate + 2-Oxoglutarate <=> N-Succinyl-2-L-amino-6-oxoheptanedioate + L-Glutamate (R04475, EC 2.6.1.17). Catalysed by acetylornithine/N-succinyldiaminopimelate aminotransferase: SARI_04147.
cis-4-Carboxymethylenebut-2-en-4-olide <=> 2-Maleylacetate. cis-4-Carboxymethylenebut-2-en-4-olide + H2O <=> 2-Maleylacetate (R03893, EC 3.1.1.45). Catalysed by carboxymethylenebutenolidase: SARI_03690.
trans-3-Chloro-2-propene-1-ol <=> trans-3-Chloroallyl aldehyde. trans-3-Chloro-2-propene-1-ol + NAD+ <=> trans-3-Chloroallyl aldehyde + NADH + H+ (R05233, EC 1.1.1.1). Catalysed by alcohol dehydrogenase: SARI_03603; S-(hydroxymethyl)glutathione dehydrogenase / alcohol dehydrogenase: SARI_01356; acetaldehyde dehydrogenase / alcohol dehydrogenase: SARI_01204; alcohol dehydrogenase, propanol-preferring: SARI_01402; alcohol dehydrogenase: SARI_03603, SARI_03967.
cis-3-Chloro-2-propene-1-ol <=> cis-3-Chloroallyl aldehyde. cis-3-Chloro-2-propene-1-ol + NAD+ <=> cis-3-Chloroallyl aldehyde + NADH + H+ (R05234, EC 1.1.1.1). Catalysed by alcohol dehydrogenase: SARI_03603; S-(hydroxymethyl)glutathione dehydrogenase / alcohol dehydrogenase: SARI_01356; acetaldehyde dehydrogenase / alcohol dehydrogenase: SARI_01204; alcohol dehydrogenase, propanol-preferring: SARI_01402; alcohol dehydrogenase: SARI_03603, SARI_03967.
Phenylacetaldehyde <=> Phenylacetic acid. Phenylacetaldehyde + NAD+ + H2O <=> Phenylacetic acid + NADH + H+ (R02536, EC 1.2.1.39). Catalysed by phenylacetaldehyde dehydrogenase: SARI_04502.
Benzoylacetyl-CoA <=> Benzoyl-CoA. Benzoylacetyl-CoA + CoA <=> Benzoyl-CoA + Acetyl-CoA (R05506, EC 2.3.1.16). Catalysed by acetyl-CoA acyltransferase: SARI_00510, SARI_03677.
cis-2-Chloro-4-carboxymethylenebut-2-en-1,4-olide <=> 2-Chloromaleylacetate. cis-2-Chloro-4-carboxymethylenebut-2-en-1,4-olide + H2O <=> 2-Chloromaleylacetate (R05511, EC 3.1.1.45). Catalysed by carboxymethylenebutenolidase: SARI_03690.
trans-4-Carboxymethylenebut-2-en-4-olide <=> 2-Maleylacetate. trans-4-Carboxymethylenebut-2-en-4-olide + H2O <=> 2-Maleylacetate (R06838, EC 3.1.1.45). Catalysed by carboxymethylenebutenolidase: SARI_03690.
D-Mannonate <=> 2-Dehydro-3-deoxy-D-gluconate. D-Mannonate <=> 2-Dehydro-3-deoxy-D-gluconate + H2O (R05606, EC 4.2.1.8). Catalysed by mannonate dehydratase: SARI_04491; mannonate dehydratase: SARI_01441.
2,5-Dichloro-carboxymethylenebut-2-en-4-olide <=> 2,5-Dichloro-4-oxohex-2-enedioate. 2,5-Dichloro-carboxymethylenebut-2-en-4-olide + H2O <=> 2,5-Dichloro-4-oxohex-2-enedioate (R06835, EC 3.1.1.45). Catalysed by carboxymethylenebutenolidase: SARI_03690.
1-Hydroxymethylnaphthalene <=> 1-Naphthaldehyde. 1-Hydroxymethylnaphthalene + NAD+ <=> 1-Naphthaldehyde + NADH + H+ (R06917, EC 1.1.1.1). Catalysed by alcohol dehydrogenase: SARI_03603; S-(hydroxymethyl)glutathione dehydrogenase / alcohol dehydrogenase: SARI_01356; acetaldehyde dehydrogenase / alcohol dehydrogenase: SARI_01204; alcohol dehydrogenase, propanol-preferring: SARI_01402; alcohol dehydrogenase: SARI_03603, SARI_03967.
(2-Naphthyl)methanol <=> 2-Naphthaldehyde. (2-Naphthyl)methanol + NAD+ <=> 2-Naphthaldehyde + NADH + H+ (R06927, EC 1.1.1.1). Catalysed by alcohol dehydrogenase: SARI_03603; S-(hydroxymethyl)glutathione dehydrogenase / alcohol dehydrogenase: SARI_01356; acetaldehyde dehydrogenase / alcohol dehydrogenase: SARI_01204; alcohol dehydrogenase, propanol-preferring: SARI_01402; alcohol dehydrogenase: SARI_03603, SARI_03967.
Trinitrotoluene <=> 4-Hydroxylamino-2,6-dinitrotoluene. Trinitrotoluene + 2 NADPH + 2 H+ <=> 4-Hydroxylamino-2,6-dinitrotoluene + 2 NADP+ + H2O (R08014, EC 1.-.-.-). Catalysed by nitroreductase: SARI_02056; nitroreductase / dihydropteridine reductase: SARI_02359; N-ethylmaleimide reductase: SARI_01545.
2,4-Diamino-6-nitrotoluene <=> 2,4-Diamino-6-hydroxylaminotoluene (R08034, EC 1.12.99.6). Catalysed by hydrogenase large subunit: SARI_01151, SARI_01473, SARI_04478; hydrogenase small subunit: SARI_01152, SARI_01474, SARI_04475.
Trinitrotoluene <=> 4-Hydroxylamino-2,6-dinitrotoluene. Trinitrotoluene + 2 NADH + 2 H+ <=> 4-Hydroxylamino-2,6-dinitrotoluene + 2 NAD+ + H2O (R08017, EC 1.-.-.-). Catalysed by nitroreductase: SARI_02056; nitroreductase / dihydropteridine reductase: SARI_02359; N-ethylmaleimide reductase: SARI_01545.
Trinitrotoluene <=> 2-Hydroxylamino-4,6-dinitrotoluene. Trinitrotoluene + 2 NADH + 2 H+ <=> 2-Hydroxylamino-4,6-dinitrotoluene + 2 NAD+ + H2O (R08042, EC 1.-.-.-). Catalysed by nitroreductase: SARI_02056; nitroreductase / dihydropteridine reductase: SARI_02359; N-ethylmaleimide reductase: SARI_01545.
Nerol <=> cis-Citral. Nerol + NADP+ <=> cis-Citral + NADPH + H+ (R08083, EC 1.1.1.183). Catalysed by alcohol/geraniol dehydrogenase (NADP+): SARI_03157.
5-Fluoromuconolactone <=> 2-Maleylacetate. 5-Fluoromuconolactone + H2O <=> 2-Maleylacetate + Hydrofluoric acid (R08120, EC 3.1.1.45). Catalysed by carboxymethylenebutenolidase: SARI_03690.
4-Fluoromuconolactone <=> 2-Maleylacetate. 4-Fluoromuconolactone + H2O <=> 2-Maleylacetate + Hydrofluoric acid (R08121, EC 3.1.1.45). Catalysed by carboxymethylenebutenolidase: SARI_03690.
2,3,5-Trichlorodienelactone <=> 2,3,5-Trichloromaleylacetate. 2,3,5-Trichlorodienelactone + H2O <=> 2,3,5-Trichloromaleylacetate (R09136, EC 3.1.1.45). Catalysed by carboxymethylenebutenolidase: SARI_03690.
3-Chloro-2-methyldienelactone <=> 3-Chloro-2-methylmaleylacetate. 3-Chloro-2-methyldienelactone + H2O <=> 3-Chloro-2-methylmaleylacetate (R09220, EC 3.1.1.45). Catalysed by carboxymethylenebutenolidase: SARI_03690.
2-Chloro-5-methyl-cis-dienelactone <=> 2-Chloro-5-methylmaleylacetate. 2-Chloro-5-methyl-cis-dienelactone + H2O <=> 2-Chloro-5-methylmaleylacetate (R09222, EC 3.1.1.45). Catalysed by carboxymethylenebutenolidase: SARI_03690.
3,24-Dioxocholest-4-en-26-oyl-CoA <=> 3-Oxochol-4-en-24-oyl-CoA. 3,24-Dioxocholest-4-en-26-oyl-CoA + CoA <=> 3-Oxochol-4-en-24-oyl-CoA + Propanoyl-CoA (R13467, EC 2.3.1.16). Catalysed by acetyl-CoA acyltransferase: SARI_00510, SARI_03677.
3,22-Dioxochol-4-en-24-oyl-CoA <=> 3-Oxopregnene-20-carboxyl-CoA. 3,22-Dioxochol-4-en-24-oyl-CoA + CoA <=> 3-Oxopregnene-20-carboxyl-CoA + Acetyl-CoA (R13471, EC 2.3.1.16). Catalysed by acetyl-CoA acyltransferase: SARI_00510, SARI_03677.
3-[(3aS,4S,5R,7aS)-5-Hydroxy-7a-methyl-1-oxooctahydro-1H-inden-4-yl]-3-oxopropanoyl-CoA <=> (3aS,4S,5R,7aS)-5-Hydroxy-7a-methyl-1-oxooctahydro-1H-indene-4-carboxyl-CoA + Acetyl-CoA. 3-[(3aS,4S,5R,7aS)-5-Hydroxy-7a-methyl-1-oxooctahydro-1H-inden-4-yl]-3-oxopropanoyl-CoA + CoA <=> (3aS,4S,5R,7aS)-5-Hydroxy-7a-methyl-1-oxooctahydro-1H-indene-4-carboxyl-CoA + Acetyl-CoA (R13479, EC 2.3.1.16). Catalysed by acetyl-CoA acyltransferase: SARI_00510, SARI_03677.
9-Carboxy-6-methyl-3,7-dioxononanoyl-CoA <=> 7-Carboxy-4-methyl-5-oxoheptanoyl-CoA. 9-Carboxy-6-methyl-3,7-dioxononanoyl-CoA + CoA <=> 7-Carboxy-4-methyl-5-oxoheptanoyl-CoA + Acetyl-CoA (R13483, EC 2.3.1.16). Catalysed by acetyl-CoA acyltransferase: SARI_00510, SARI_03677.

## Other genes on the map
SARI_04637: hypothetical protein [K01815; EC 5.3.1.17]
SARI_04684: hypothetical protein [K02431; EC 5.1.3.29]
SARI_03820: hypothetical protein [K03532]
SARI_03823: hypothetical protein [K03533]
SARI_00338: hypothetical protein [K04755]

## Modules complete in this genome
Pentose phosphate pathway (Pentose phosphate cycle) (M00004)
Pentose phosphate pathway, oxidative phase, glucose-6P => ribulose-5P (M00006)
Pentose phosphate pathway, non-oxidative phase, fructose-6P => ribose-5P (M00007)
Entner-Doudoroff pathway, glucose-6P => glyceraldehyde-3P + pyruvate (M00008)
Assimilatory sulfate reduction, sulfate => H2S (M00176)
Homoprotocatechuate degradation, homoprotocatechuate => 2-oxohept-3-enedioate (M00533)
Ascorbate degradation, ascorbate => D-xylulose-5P (M00550)
Dissimilatory nitrate reduction, nitrate => ammonia (M00530)
Phosphate acetyltransferase-acetate kinase pathway, acetyl-CoA => acetate (M00579)
CAM (Crassulacean acid metabolism), dark (M00168)
Lysine degradation, bacteria, L-lysine => succinate (M00956)
Methylcitrate cycle (M00982)

## Related pathways
Glycolysis / Gluconeogenesis; Citrate cycle (TCA cycle); Pentose phosphate pathway; Fructose and mannose metabolism; Ascorbate and aldarate metabolism; Purine metabolism; Glycine, serine and threonine metabolism; Lysine biosynthesis; Lysine degradation; Tyrosine metabolism; Phenylalanine metabolism; Chlorocyclohexane and chlorobenzene degradation; Benzoate degradation; Fluorobenzoate degradation; Phosphonate and phosphinate metabolism; Inositol phosphate metabolism; Pyruvate metabolism; Toluene degradation; Chloroalkane and chloroalkene degradation; Naphthalene degradation; Aminobenzoate degradation; Glyoxylate and dicarboxylate metabolism; Nitrotoluene degradation; Methane metabolism; Vitamin B6 metabolism; Nicotinate and nicotinamide metabolism; Pinene, camphor and geraniol degradation; Nitrogen metabolism; Sulfur metabolism; Caprolactam degradation
